cerevisiaeMod1 (notblank/Sacaromises-B-and-C): Glycerolipid metabolism
Organism: Saccharomyces cerevisiae S288C
8 reactions and 13 genes.
The model file names no subsystems; reactions are grouped by the subsystem or pathway that their identifiers have in BiGG, VMH, KEGG or MetaCyc, so a group may be only a fragment of its pathway.

1. Alcohol dehydrogenase  glycerol  NADP, EC 1.1.1.2, 1.1.1.21, 1.1.1.372
   D-Glyceraldehyde + H+ + NADPH => Glycerol + NADP+  (cytosol)
   Genes: GRE3 [YHR104W] or YPR1 [YDR368W]

2. Glycerol dehydrogenase  NADP dependent, EC 1.1.1.156
   Glycerol + NADP+ => Dihydroxyacetone + H+ + NADPH  (cytosol)
   Genes: GCY1 [YOR120W]

3. Dihydroxyacetone kinase, EC 2.7.1.29
   ATP + Dihydroxyacetone => ADP + Dihydroxyacetone phosphate + H+  (cytosol)
   Genes: DAK1 [YML070W] or DAK2 [YFL053W]

4. Glycerol 3 phosphate dehydrogenase  NAD   mitochondrial, EC 1.1.1.8, 1.1.1.94
   Dihydroxyacetone phosphate + H+ + NADH => Glycerol 3-phosphate + NAD+  (mitochondria)
   Genes: GPD2 [YOL059W]

5. Glycerol 3 phosphate dehydrogenase  FAD   mitochondrial, EC 1.1.5.3, 1.1.99.5
   FAD + Glycerol 3-phosphate => Dihydroxyacetone phosphate + FADH2  (mitochondria)
   Genes: GUT2 [YIL155C]

6. Phosphatidylcholine diacylglycerol acyltransferase
   1 2 Diacylglycerol yeast specific + Phosphatidylcholine yeast specific => 1 Acyl sn glycerol 3 phosphocholine yeast specific + Triglyceride yeast specific  (cytosol)
   Genes: LRO1 [YNR008W]

7. Triacylglycerol lipase  yeast specific
   H2O + 0.01 Triglyceride yeast specific => 0.01 1 2 Diacylglycerol yeast specific + 0.02 Decanoate (n-C10:0) + 0.06 Dodecanoate (n-C12:0) + H+ + 0.27 Hexadecanoate (n-C16:0) + 0.17 Hexadecenoate (n-C16:1) + 0.05 Octadecanoate (n-C18:0) + 0.24 Octadecenoate (n-C18:1) + 0.09 Octadecadienoate n C182 + 0.1 Tetradecanoate (n-C14:0)  (cytosol)
   Genes: TGL2 [YDR058C] or TGL3 [YMR313C]

8. Triglycerol synthesis
   0.01 1 2 Diacylglycerol yeast specific + 0.02 Decanoyl-CoA (n-C10:0CoA) + 0.06 Dodecanoyl-CoA (n-C12:0CoA) + 0.17 Hexadecenoyl-CoA (n-C16:1CoA) + 0.09 Octadecynoyl CoA n C182CoA + 0.24 Octadecenoyl-CoA (n-C18:1CoA) + 0.27 Palmitoyl-CoA (n-C16:0CoA) + 0.05 Stearoyl-CoA (n-C18:0CoA) + 0.1 Tetradecanoyl-CoA (n-C14:0CoA) => CoA + 0.01 Triglyceride yeast specific  (cytosol)
   Genes: DGA1 [YOR245C] or ARE1 [YCR048W] or ARE2 [YNR019W]